starch degradation V in an organism or community that the file does not name
Subsystem of Andres (Talon-Jost/SynCom), a genome-scale metabolic model of an organism or community that the file does not name. It holds 12 reactions and 3 genes.

1. D-Ribose 1,5-phosphomutase, EC 5.4.2.2, 2.7.5.1
   Ribose 1-phosphate <-> ribose-5-phosphate  (cytosol)
   Genes: gnl_DSMZ_unitig_0_quiver_consensus_6865532_6866815
   MetaNetX MNXR106810

2. alpha-D-Hexose 1-phosphate 1,6-phosphomutase, EC 5.4.2.2, 2.7.5.1
   alpha-D-Hexose 1-phosphate <-> alpha-D-Hexose 6-phosphate  (cytosol)
   Genes: gnl_DSMZ_unitig_0_quiver_consensus_6865532_6866815
   KEGG R03319; MetaNetX MNXR108091

3. 1,4-alpha-D-Glucan:orthophosphate alpha-D-glucosyltransferase, EC 2.4.1.1
   Phosphate + Starch -> Glucose-1-phosphate + Amylose  (cytosol)
   Genes: gnl_DSMZ_unitig_0_quiver_consensus_463239_465650

4. alpha-D-Glucose 1-phosphate 1,6-phosphomutase, EC 5.4.2.2, 2.7.5.1
   Glucose-1-phosphate <-> D-glucose-6-phosphate  (cytosol)
   Genes: gnl_DSMZ_unitig_0_quiver_consensus_6865532_6866815
   KEGG R08639; MetaNetX MNXR102548

5. glycogen phosphorylase, EC 2.4.1.1
   Phosphate + branching glycogen <-> Glucose-1-phosphate + glycogen(n-1)branch  (cytosol)
   Genes: gnl_DSMZ_unitig_0_quiver_consensus_463239_465650

6. alpha-D-glucose 1,6-phosphomutase, EC 5.4.2.2, 2.7.5.1
   Glucose-1-phosphate <-> beta-D-Glucose 6-phosphate  (cytosol)
   Genes: gnl_DSMZ_unitig_0_quiver_consensus_6865532_6866815

7. Amylomaltase (maltotriose), EC 2.4.1.25, 2.4.1.3
   Maltose + Amylotriose <-> D-Glucose + Maltotetraose  (cytosol)
   Genes: gnl_DSMZ_unitig_0_quiver_consensus_3739292_3741256
   MetaNetX MNXR95800

8. Amylomaltase (maltotetraose), EC 2.4.1.25, 2.4.1.3
   Maltose + Maltotetraose <-> D-Glucose + Maltopentaose  (cytosol)
   Genes: gnl_DSMZ_unitig_0_quiver_consensus_3739292_3741256
   MetaNetX MNXR95801

9. Amylomaltase (maltopentaose), EC 2.4.1.25, 2.4.1.3
   Maltose + Maltopentaose <-> D-Glucose + Maltohexaose  (cytosol)
   Genes: gnl_DSMZ_unitig_0_quiver_consensus_3739292_3741256
   MetaNetX MNXR95802

10. Amylomaltase (maltohexaose), EC 2.4.1.25, 2.4.1.3
   Maltose + Maltohexaose <-> D-Glucose + Maltoheptaose  (cytosol)
   Genes: gnl_DSMZ_unitig_0_quiver_consensus_3739292_3741256
   MetaNetX MNXR95803

11. D-Ribose 1,5-phosphomutase, EC 5.4.2.2, 2.7.5.1
   Ribose 1-phosphate <-> alpha-D-Ribose 5-phosphate  (cytosol)
   Genes: gnl_DSMZ_unitig_0_quiver_consensus_6865532_6866815

12. R06185, EC 2.4.1.1
   Phosphate + Dextrin -> Glucose-1-phosphate + Amylose  (cytosol)
   Genes: gnl_DSMZ_unitig_0_quiver_consensus_463239_465650

Genes: gnl_DSMZ_unitig_0_quiver_consensus_6865532_6866815, gnl_DSMZ_unitig_0_quiver_consensus_463239_465650, gnl_DSMZ_unitig_0_quiver_consensus_3739292_3741256